Parageobacillus_toebii_MAG_02_testmultiplegenomes (TheMEMOLab/SalmonMicrobialGenomeAtlas_SMGA): Porphyrin and chlorophyll metabolism
Organism: Parageobacillus toebii
35 reactions and 29 genes.
The model file names no subsystems; reactions are grouped by the subsystem or pathway that their identifiers have in BiGG, VMH, KEGG or MetaCyc, so a group may be only a fragment of its pathway.

- 2 5-Amino-4-oxopentanoate => 2 H2O + H+ + Porphobilinogen in the cytosol. 5 aminolevulinate hydro lyase adding 5 aminolevulinate and cyclizing porphobilinogen forming (EC 4.2.1.24), encoded by Parageobacillus_toebii_MAG_02__testmultiplegenomes.RAST.CDS.1984.
- H2O + 4 Porphobilinogen => 4 Ammonium + Hydroxymethylbilane in the cytosol. porphobilinogen 4 2 carboxyethyl 3 carboxymethylpyrrol 2 ylmethyltransferase hydrolysing (EC 2.5.1.61, 4.3.1.8), encoded by Parageobacillus_toebii_MAG_02__testmultiplegenomes.RAST.CDS.1982.
- Hydroxymethylbilane <=> H2O + Uroporphyrinogen III in the cytosol. Hydroxymethylbilane hydro lyasecyclizing (EC 4.2.1.75), encoded by Parageobacillus_toebii_MAG_02__testmultiplegenomes.RAST.CDS.2417 or Parageobacillus_toebii_MAG_02__testmultiplegenomes.RAST.CDS.1983.
- 4 H+ + Uroporphyrinogen III => 4 CO2 + Coproporphyrinogen III in the cytosol. Uroporphyrinogen III carboxy lyase (EC 4.1.1.37), encoded by Parageobacillus_toebii_MAG_02__testmultiplegenomes.RAST.CDS.659.
- ATP + Cob(I)alamin => Inorganic triphosphate + Adenosylcobalamin in the cytosol. ATP cobIalamin Co beta adenosyltransferase (EC 2.5.1.17), encoded by Parageobacillus_toebii_MAG_02__testmultiplegenomes.RAST.CDS.3459 or Parageobacillus_toebii_MAG_02__testmultiplegenomes.RAST.CDS.548.
- N1-(alpha-D-ribosyl)-5,6-dimethylbenzimidazole + Adenosine-GDP-cobinamide <=> H+ + GMP + Adenosylcobalamin in the cytosol. R05223 (EC 2.7.8.26), encoded by Parageobacillus_toebii_MAG_02__testmultiplegenomes.RAST.CDS.3456.
- 5-Amino-4-oxopentanoate <=> L-Glutamate 1-semialdehyde in the cytosol. S 4 Amino 5 oxopentanoate 4 5 aminomutase (EC 5.4.3.8), encoded by Parageobacillus_toebii_MAG_02__testmultiplegenomes.RAST.CDS.1048 or Parageobacillus_toebii_MAG_02__testmultiplegenomes.RAST.CDS.1985.
- 2 H+ + Siroheme <=> Fe2+ + Sirohydrochlorin in the cytosol. S Adenosyl L methionine uroporphyrin III C methyltransferase (EC 4.99.1.4), encoded by Parageobacillus_toebii_MAG_02__testmultiplegenomes.RAST.CDS.703.
- Sirohydrochlorin + Co2+ <=> 2 H+ + Cobalt-precorrin-2 in the cytosol. sirohydrochlorin cobalt lyase (EC 4.99.1.3), encoded by Parageobacillus_toebii_MAG_02__testmultiplegenomes.RAST.CDS.2776.
- S-Adenosyl-L-methionine + Cobalt-precorrin-2 <=> H+ + S-Adenosyl-L-homocysteine + Cobalt-factor III in the cytosol. S adenosyl L methionine cobalt factor II C20 methyltransferase (EC 2.1.1.151), encoded by Parageobacillus_toebii_MAG_02__testmultiplegenomes.RAST.CDS.555.
- S-Adenosyl-L-methionine + Cobalt-precorrin 3 <=> S-Adenosyl-L-homocysteine + Cobalt-precorrin 4 in the cytosol. R05809 (EC 2.1.1.131), encoded by Parageobacillus_toebii_MAG_02__testmultiplegenomes.RAST.CDS.2777.
- S-Adenosyl-L-methionine + Cobalt-precorrin 4 <=> H+ + S-Adenosyl-L-homocysteine + Cobalt-precorrin 5 in the cytosol. cobalt precorrin 4 methyltransferase (EC 2.1.1.133), encoded by Parageobacillus_toebii_MAG_02__testmultiplegenomes.RAST.CDS.554.
- S-Adenosyl-L-methionine + copre5b <=> H+ + S-Adenosyl-L-homocysteine + Cobalt-precorrin 6 in the cytosol. S adenosyl L methionine cobalt precorrin 5B C1 methyltransferase (EC 2.1.1.195), encoded by Parageobacillus_toebii_MAG_02__testmultiplegenomes.RAST.CDS.557.
- S-Adenosyl-L-methionine + copre7 <=> H+ + S-Adenosyl-L-homocysteine + Cobalt-precorrin 8 in the cytosol. S adenosyl L methionine cobalt precorrin 7 C5 methyltransferase (EC 2.1.1.289), encoded by Parageobacillus_toebii_MAG_02__testmultiplegenomes.RAST.CDS.556.
- 2 H+ + Cobalt-precorrin 8 <=> Cobyrinate in the cytosol. R05814 (EC 5.4.1.2, 5.4.99.60), encoded by Parageobacillus_toebii_MAG_02__testmultiplegenomes.RAST.CDS.558.
- 2 ATP + 2 H2O + 2 L-Glutamine + Cobyrinate => 2 H+ + 2 ADP + 2 Phosphate + 2 L-Glutamate + Cob(II)yrinate a,c diamide in the cytosol. cobyrinate L glutamine amido ligase ADP forming (EC 6.3.5.11), encoded by Parageobacillus_toebii_MAG_02__testmultiplegenomes.RAST.CDS.552.
- H+ + NADPH + Cobalt-precorrin 6 <=> NADP+ + copre6b in the cytosol. R05812 (EC 1.3.1.54), encoded by Parageobacillus_toebii_MAG_02__testmultiplegenomes.RAST.CDS.559.
- H2O + Cobalt-precorrin 5 <=> Acetaldehyde + copre5b in the cytosol. cobalt precorrin 5A acylhydrolase (EC 3.7.1.12), encoded by Parageobacillus_toebii_MAG_02__testmultiplegenomes.RAST.CDS.553.
- 3 O2 + 2 Protoporphyrinogen IX => 6 H2O + 2 Protoporphyrin in the cytosol. protoporphyrinogen IX oxygen oxidoreductase (EC 1.3.3.4), encoded by Parageobacillus_toebii_MAG_02__testmultiplegenomes.RAST.CDS.478.
- NAD+ + Dihydrosirohydrochlorin => 2 H+ + NADH + Sirohydrochlorin in the cytosol. S Adenosyl L methionine uroporphyrin III C methyltransferase (EC 1.3.1.76), encoded by unknown gene.
- Nicotinate D-ribonucleotide + 5,6-Dimethylbenzimidazole <=> H+ + Nicotinate + N1-(5-Phospho-alpha-D-ribosyl)-5,6-dimethylbenzimidazole in the cytosol. Nicotinate nucleotide dimethylbenzimidazole phospho D ribosyltransferase (EC 2.4.2.21), encoded by Parageobacillus_toebii_MAG_02__testmultiplegenomes.RAST.CDS.550.
- H2O + N1-(5-Phospho-alpha-D-ribosyl)-5,6-dimethylbenzimidazole => Phosphate + N1-(alpha-D-ribosyl)-5,6-dimethylbenzimidazole in the cytosol. R04594 (EC 3.1.3.73), encoded by unknown gene.
- 4 H+ + Uroporphyrinogen I(8-) => 4 CO2 + Coproporphyrinogen I in the cytosol. Uroporphyrinogen I carboxy lyase (EC 4.1.1.37), encoded by Parageobacillus_toebii_MAG_02__testmultiplegenomes.RAST.CDS.659.
- ATP + H+ + Cob(I)yrinate a,c diamide => Inorganic triphosphate + Adenosyl cobyrinate diamide in the cytosol. ATP cobIyrinic acid a c diamide Cobeta adenosyltransferase (EC 2.5.1.17), encoded by Parageobacillus_toebii_MAG_02__testmultiplegenomes.RAST.CDS.3459 or Parageobacillus_toebii_MAG_02__testmultiplegenomes.RAST.CDS.548.
- 4 ATP + 4 H2O + 4 L-Glutamine + Adenosyl cobyrinate diamide => 4 H+ + 4 ADP + 4 Phosphate + 4 L-Glutamate + Adenosyl-cobyric acid in the cytosol. R05225 (EC 6.3.5.10), encoded by Parageobacillus_toebii_MAG_02__testmultiplegenomes.RAST.CDS.551.
- Adenosyl-cobyric acid + 1-Aminopropan-2-ol <=> H2O + Adenosyl cobinamide in the cytosol. adenosylcobinamide amidohydrolase (EC 3.5.1.90), encoded by Parageobacillus_toebii_MAG_02__testmultiplegenomes.RAST.CDS.3452.
- ATP + Adenosyl cobinamide => H+ + ADP + Adenosyl cobinamide phosphate in the cytosol. R05221 (EC 2.7.1.156), encoded by Parageobacillus_toebii_MAG_02__testmultiplegenomes.RAST.CDS.3455.
- GTP + Adenosyl cobinamide phosphate => H+ + Diphosphate + Adenosine-GDP-cobinamide in the cytosol. R05222 (EC 2.7.7.62), encoded by Parageobacillus_toebii_MAG_02__testmultiplegenomes.RAST.CDS.3455.
- GTP + Adenosyl cobinamide => H+ + GDP + Adenosyl cobinamide phosphate in the cytosol. R06558 (EC 2.7.1.156), encoded by Parageobacillus_toebii_MAG_02__testmultiplegenomes.RAST.CDS.3455.
- ATP + Adenosyl-cobyric acid + D-1-Aminopropan-2-ol O-phosphate => H+ + ADP + Phosphate + Adenosyl cobinamide phosphate in the cytosol. adenosylcobyric acid R 1 aminopropan 2 yl phosphate ligase (EC 6.3.1.10), encoded by Parageobacillus_toebii_MAG_02__testmultiplegenomes.RAST.CDS.3453.
- ATP + Adenosyl-cobyric acid + 1-Aminopropan-2-ol => H+ + ADP + Phosphate + Adenosyl cobinamide in the cytosol. adenosylcobyric acid R 1 aminopropan 2 ol ligase ADP forming (EC 6.3.1.10), encoded by Parageobacillus_toebii_MAG_02__testmultiplegenomes.RAST.CDS.3453.
- H+ + L-Threonine O-3-phosphate => CO2 + D-1-Aminopropan-2-ol O-phosphate in the cytosol. L threonine O 3 phosphate carboxy lyase (EC 4.1.1.81), encoded by Parageobacillus_toebii_MAG_02__testmultiplegenomes.RAST.CDS.3454.
- ATP + H+ + Cobinamide => Inorganic triphosphate + Adenosyl cobinamide in the cytosol. ATP cobinamide Cobeta adenosyltransferase (EC 2.5.1.17), encoded by Parageobacillus_toebii_MAG_02__testmultiplegenomes.RAST.CDS.3459 or Parageobacillus_toebii_MAG_02__testmultiplegenomes.RAST.CDS.548 or Parageobacillus_toebii_MAG_02__testmultiplegenomes.RAST.CDS.548.
- H2O + Farnesyl diphosphate + Protoheme => H+ + Diphosphate + Heme O in the cytosol. protoheme IX farnesyltransferase (EC 2.5.1.-), encoded by Parageobacillus_toebii_MAG_02__testmultiplegenomes.RAST.CDS.3423.
- 3 O2 + Protoporphyrinogen IX => 3 Hydrogen peroxide + Protoporphyrin in the cytosol. protoporphyrinogen oxidase (EC 1.3.3.4), encoded by Parageobacillus_toebii_MAG_02__testmultiplegenomes.RAST.CDS.478.

Genes: Parageobacillus_toebii_MAG_02__testmultiplegenomes.RAST.CDS.1984, Parageobacillus_toebii_MAG_02__testmultiplegenomes.RAST.CDS.1982, Parageobacillus_toebii_MAG_02__testmultiplegenomes.RAST.CDS.3459, Parageobacillus_toebii_MAG_02__testmultiplegenomes.RAST.CDS.548, Parageobacillus_toebii_MAG_02__testmultiplegenomes.RAST.CDS.1048, Parageobacillus_toebii_MAG_02__testmultiplegenomes.RAST.CDS.1985, Parageobacillus_toebii_MAG_02__testmultiplegenomes.RAST.CDS.703, Parageobacillus_toebii_MAG_02__testmultiplegenomes.RAST.CDS.2417, Parageobacillus_toebii_MAG_02__testmultiplegenomes.RAST.CDS.1983, Parageobacillus_toebii_MAG_02__testmultiplegenomes.RAST.CDS.659, Parageobacillus_toebii_MAG_02__testmultiplegenomes.RAST.CDS.478, Parageobacillus_toebii_MAG_02__testmultiplegenomes.RAST.CDS.550, Parageobacillus_toebii_MAG_02__testmultiplegenomes.RAST.CDS.3455, Parageobacillus_toebii_MAG_02__testmultiplegenomes.RAST.CDS.3456, Parageobacillus_toebii_MAG_02__testmultiplegenomes.RAST.CDS.551, Parageobacillus_toebii_MAG_02__testmultiplegenomes.RAST.CDS.3452, Parageobacillus_toebii_MAG_02__testmultiplegenomes.RAST.CDS.2776, Parageobacillus_toebii_MAG_02__testmultiplegenomes.RAST.CDS.2777, Parageobacillus_toebii_MAG_02__testmultiplegenomes.RAST.CDS.554, Parageobacillus_toebii_MAG_02__testmultiplegenomes.RAST.CDS.559, Parageobacillus_toebii_MAG_02__testmultiplegenomes.RAST.CDS.558, Parageobacillus_toebii_MAG_02__testmultiplegenomes.RAST.CDS.3453, Parageobacillus_toebii_MAG_02__testmultiplegenomes.RAST.CDS.3454, Parageobacillus_toebii_MAG_02__testmultiplegenomes.RAST.CDS.3423, Parageobacillus_toebii_MAG_02__testmultiplegenomes.RAST.CDS.552, Parageobacillus_toebii_MAG_02__testmultiplegenomes.RAST.CDS.553, Parageobacillus_toebii_MAG_02__testmultiplegenomes.RAST.CDS.557, Parageobacillus_toebii_MAG_02__testmultiplegenomes.RAST.CDS.555, Parageobacillus_toebii_MAG_02__testmultiplegenomes.RAST.CDS.556